Organism: Mus musculus
Category: Metabolic
Propagated by homology from PW036967

## Description
A triglyceride (TG, triacylglycerol, TAG, or triacylglyceride) is an ester derived from glycerol and three fatty acids. Triglycerides are the main constituents of body fat in humans and other animals, as well as vegetable fat. They are also present in the blood to enable the bidirectional transference of adipose fat and blood glucose from the liver, and are a major component of human skin oils (Wikipedia). De novo biosynthesis of triglycerides is also known as the phosphatidic acid pathway, and it is mainly associated with the liver and adipose tissue. All membrane-localized enzymes are coloured dark green in the image. First, dihydroxyacetone phosphate (or glycerone phosphate) from glycolysis is used by the cytosolic enzyme glycerol-3-phosphate dehydrogenase [NAD(+)] to synthesize sn-glycerol 3-phosphate. Second, the mitochondrial outer membrane enzyme glycerol-3-phosphate acyltransferase esterifies an acyl-group to the sn-1 position of sn-glycerol 3-phosphate to form 1-acyl-sn-glycerol 3-phosphate (lysophosphatidic acid or LPA). The next three steps are localized to the endoplasmic reticulum membrane. The enzyme 1-acyl-sn-glycerol-3-phosphate acyltransferase converts LPA into phosphatidic acid (1,2-diacyl-sn-glycerol 3-phosphate) by esterifying an acyl-group to the sn-2 position of the glycerol backbone. Next, magnesium-dependent phosphatidate phosphatase catalyzes the conversion of phosphatidic acid into diacylglycerol. Last, the enzyme diacylglycerol O-acyltransferase synthesizes triacylglycerol from diacylglycerol and a fatty acyl-CoA.

## Proteins
Diacylglycerol O-acyltransferase 1 (Dgat1, Q9Z2A7); Glycerol-3-phosphate acyltransferase 1, mitochondrial (Gpam, Q61586); Phosphatidate phosphatase LPIN1 (Lpin1, Q91ZP3); 1-acyl-sn-glycerol-3-phosphate acyltransferase beta (Agpat2, Q8K3K7); Glycerol-3-phosphate dehydrogenase [NAD(+)], cytoplasmic (Gpd1, P13707)

## Metabolites
Anteisopentadecanoyl-CoA; Coenzyme A; DG(22:0/14:0/0:0); Dihydroxyacetone phosphate; Docosanoyl-CoA; Glycerol 3-phosphate; Hydrogen Ion; LPA(22:0/0:0); NAD; NADH; PA(22:0/14:0); Phosphate; TG(22:0/14:0/a-15:0); Tetradecanoyl-CoA; Water

## Reactions and transport
1. NADH + Dihydroxyacetone phosphate + Hydrogen Ion => NAD + Glycerol 3-phosphate; enzyme: Glycerol-3-phosphate dehydrogenase [NAD(+)], cytoplasmic (Gpd1)
2. Docosanoyl-CoA + Glycerol 3-phosphate => Coenzyme A + LPA(22:0/0:0); enzyme: Glycerol-3-phosphate acyltransferase 1, mitochondrial (Gpam)
3. Transport: LPA(22:0/0:0) [Mitochondrial Outer Membrane] => LPA(22:0/0:0) [Endoplasmic Reticulum Membrane]
4. Tetradecanoyl-CoA + LPA(22:0/0:0) => Coenzyme A + PA(22:0/14:0); enzyme: 1-acyl-sn-glycerol-3-phosphate acyltransferase beta (Agpat2)
5. Water + PA(22:0/14:0) => DG(22:0/14:0/0:0) + Phosphate; enzyme: Phosphatidate phosphatase LPIN1 (Lpin1)
6. Anteisopentadecanoyl-CoA + DG(22:0/14:0/0:0) => Coenzyme A + TG(22:0/14:0/a-15:0); enzyme: Diacylglycerol O-acyltransferase 1 (Dgat1)

## Linked pathways
Glycolysis via Dihydroxyacetone phosphate

## References
PMID 8944226

Pathway: De Novo Triacylglycerol Biosynthesis TG(22:0/14:0/a-15:0) (SMP0102483, PW103523)